EMBL GEMs Clostridium symbiosum WAL 14163: Amino acids and related molecules
Organism: Clostridium symbiosum WAL 14163
5 reactions and 4 genes.
The model file names no subsystems; reactions are grouped by the subsystem or pathway that their identifiers have in BiGG, VMH, KEGG or MetaCyc, so a group may be only a fragment of its pathway.

- D-Alanyl-D-alanine + H2O → 2 D-Alanine in the extracellular space. D alanyl aminopeptidase (EC 3.4.13.22), encoded by WP_003503277.1.
- Reduced glutathione + H2O ⇌ Cys-Gly + L-Glutamate in the extracellular space. Gamma glutamyltransferase (EC 3.4.19, 3.4.19.13), encoded by WP_003498128.1.
- H2O + 4-Imidazolone-5-propanoate → N-Formimidoyl-L-glutamate in the cytosol. Imidazolonepropionase (EC 3.5.2, 3.5.2.7), encoded by WP_003497611.1.
- Reduced thioredoxin + L methionine R oxide → H2O + L-Methionine + Oxidized thioredoxin in the cytosol. L methionine R oxide reductase  trdrd, encoded by WP_003500142.1.
- Hydrogen peroxide + L-Methionine → H2O + L methionine R oxide in the cytosol. L methionine R oxide  H2O2, encoded by WP_003500142.1.